Fluorobenzoate degradation in Pseudomonas stutzeri (strain DSM 4166 / CMT.9.A)
Subsystem of Path2Models BMID000000142456, a genome-scale metabolic model of Pseudomonas stutzeri (strain DSM 4166 / CMT.9.A). It holds 13 reactions and 7 genes.
The model assigns no subsystems; reactions are grouped by the KEGG pathway of their KEGG reaction, so a group may be only a fragment of its pathway. Arrows are two-way because the pipeline did not curate directions.

1. 5-fluoromuconolactone lactonohydrolase (MNXR60664_i), EC 3.1.1.45
   H2O + 5-Fluoromuconolactone <-> 2 H(+) + maleylacetate + fluoride  (intracellular)
   Genes: PSTAA_3113

2. 4-fluoromuconolactone lactonohydrolase (MNXR60665_i), EC 3.1.1.45
   H2O + 4-Fluoromuconolactone <-> 2 H(+) + maleylacetate + fluoride  (intracellular)
   Genes: PSTAA_3113

3. 3-fluorocatechol:oxygen 1,2-oxidoreductase (MNXR17853_i), EC 1.13.11.1
   2 H(+) + 2-fluoromuconate <-> dioxygen + 3-fluorocatechol  (intracellular)
   Genes: PSTAA_1702

4. 3-fluorocyclohexadiene-cis,cis-1,2-diol-1-carboxylate:NAD+oxidoreductase (decarboxylating) (MNXR60658_i), EC 1.3.1.25
   H(+) + NAD(+) + 3-Fluorocyclohexadiene-cis,cis-1,2-diol-1-carboxylate <-> H(+) + NADH(2-) + CO(2) + 3-fluorocatechol  (intracellular)
   Genes: PSTAA_1698

5. 4-fluorocyclohexadiene-cis,cis-1,2-diol-1-carboxylate:NAD+oxidoreductase (decarboxylating) (MNXR60660_i), EC 1.3.1.25
   H(+) + NAD(+) + 4-Fluorocyclohexadiene-cis,cis-1,2-diol-1-carboxylate <-> H(+) + NADH(2-) + CO(2) + 4-Fluorocatechol  (intracellular)
   Genes: PSTAA_1698

6. 5-Fluorocyclohexadiene-cis,cis-1,2-diol-1-carboxylate:NAD+oxidoreductase (decarboxylating) (MNXR60659_i), EC 1.3.1.25
   H(+) + NAD(+) + 5-Fluorocyclohexadiene-cis,cis-1,2-diol-1-carboxylate <-> H(+) + NADH(2-) + CO(2) + 4-Fluorocatechol  (intracellular)
   Genes: PSTAA_1698

7. 4-fluorocatechol:oxygen 1,2-oxidoreductase (MNXR44384_i), EC 1.13.11.1
   2 H(+) + 3-Fluoro-cis,cis-muconate <-> dioxygen + 4-Fluorocatechol  (intracellular)
   Genes: PSTAA_1702

8. 3-fluorobenzoate,NADH:oxygen oxidoreductase (1,2-hydroxylating) (MNXR44379_i), EC 1.14.12.10
   H(+) + NADH(2-) + dioxygen + 3-fluorobenzoate <-> NAD(+) + 5-Fluorocyclohexadiene-cis,cis-1,2-diol-1-carboxylate  (intracellular)
   Genes: PSTAA_1695 or PSTAA_1696 or PSTAA_1697

9. 4-fluorobenzoate,NADH:oxygen oxidoreductase (1,2-hydroxylating) (MNXR44380_i), EC 1.14.12.10
   H(+) + NADH(2-) + dioxygen + 4-fluorobenzoate <-> NAD(+) + 4-Fluorocyclohexadiene-cis,cis-1,2-diol-1-carboxylate  (intracellular)
   Genes: PSTAA_1695 or PSTAA_1696 or PSTAA_1697

10. 2-fluorobenzoate,NADH:oxygen oxidoreductase (1,2-hydroxylating) (MNXR44376_i), EC 1.14.12.10
   H(+) + NADH(2-) + dioxygen + 2-fluorobenzoate <-> NAD(+) + 2-Fluorocyclohexadiene-cis,cis-1,2-diol-1-carboxylate  (intracellular)
   Genes: PSTAA_1695 or PSTAA_1696 or PSTAA_1697

11. 2-fluorobenzoate,NADH:oxygen oxidoreductase (1,2-hydroxylating) (MNXR44377_i), EC 1.14.12.10
   H(+) + NADH(2-) + dioxygen + 2-fluorobenzoate <-> NAD(+) + 6-Fluorocyclohexadiene-cis,cis-1,2-diol-1-carboxylate  (intracellular)
   Genes: PSTAA_1695 or PSTAA_1696 or PSTAA_1697

12. 3-fluorobenzoate,NADH:oxygen oxidoreductase (1,2-hydroxylating) (MNXR44378_i), EC 1.14.12.10
   H(+) + NADH(2-) + dioxygen + 3-fluorobenzoate <-> NAD(+) + 3-Fluorocyclohexadiene-cis,cis-1,2-diol-1-carboxylate  (intracellular)
   Genes: PSTAA_1695 or PSTAA_1696 or PSTAA_1697

13. 4-fluoromuconolactone lyase (decyclizing) (MNXR44385_i), EC 5.5.1.1
   H(+) + 3-Fluoro-cis,cis-muconate <-> 4-Fluoromuconolactone  (intracellular)
   Genes: PSTAA_1700

Genes: PSTAA_3113, PSTAA_1702, PSTAA_1695, PSTAA_1696, PSTAA_1697, PSTAA_1698, PSTAA_1700